Terpenoid backbone biosynthesis in Eubacterium sp. CAG:38
Subsystem of 1262889.0 (lanl/friendlyNets), a genome-scale metabolic model of Eubacterium sp. CAG:38. It holds 12 reactions and 8 genes.
The model file names no subsystems; reactions are grouped by the subsystem or pathway that their identifiers have in BiGG, VMH, KEGG or MetaCyc, so a group may be only a fragment of its pathway.

reaction | equation | compartment | EC | gene rule | PMID
rxn03958_c0: 1-Deoxy-D-xylulose-5-phosphate isomeroreductase | 2-C-methyl-D-erythritol4-phosphate + NADP ⇌ 1-deoxy-D-xylulose5-phosphate + NADPH + H+ | cytosol | 1.1.1.267 | CDE35422.1 | -
rxn03907_c0: CTP: 2-C-Methyl-D-erythritol 4-phosphate cytidylyltransferase | CTP + 2-C-methyl-D-erythritol4-phosphate → PPi + 4--cytidine5-diphospho-2-C-methyl-D-erythritol | cytosol | 2.7.7.60 | CDE37211.1 | -
rxn03908_c0: ATP:4-(Cytidine 5'-diphospho)-2-C-methyl-D-erythritol 2-phosphotransferase | 4--cytidine5-diphospho-2-C-methyl-D-erythritol + ATP → ADP + H+ + 2-phospho-4--cytidine5-diphospho-2-C-methyl-D-erythritol | cytosol | 2.7.1.148 | CDE36218.1 | -
rxn03910_c0: 2-Phospho-4-(cytidine 5'-diphospho)-2-C-methyl-D-erythritol CMP-lyase (cyclizing) | 2-phospho-4--cytidine5-diphospho-2-C-methyl-D-erythritol ⇌ 2-C-methyl-D-erythritol2-4-cyclodiphosphate + CMP | cytosol | 4.6.1.12 | CDE35105.1 | -
rxn14070_c0: (E)-4-hydroxy-3-methylbut-2-en-1-yl-diphosphate:oxidized ferredoxinoxidoreductase (hydrating) | 2 H+ + 2-C-methyl-D-erythritol2-4-cyclodiphosphate + 2 Reducedferredoxin → H2O + 1-Hydroxy-2-methyl-2-butenyl 4-diphosphate + 2 Oxidizedferredoxin | cytosol | 1.17.7.1 | - | -
rxn08352_c0: 1-hydroxy-2-methyl-2-(E)-butenyl 4-diphosphate reductase (dmpp) | 1-Hydroxy-2-methyl-2-butenyl 4-diphosphate + NADH + H+ → H2O + NAD + DMAPP | cytosol | 1.17.1.2 | CDE36745.1 | -
rxn00830_c0: Isopentenyl-diphosphate delta3-delta2-isomerase | Isopentenyldiphosphate ⇌ DMAPP | cytosol | 5.3.3.2 | CDE36097.1 | -
rxn01213_c0: Dimethylallyl-diphosphate:isopentenyl-diphosphate | Isopentenyldiphosphate + DMAPP → PPi + H+ + Geranyldiphosphate | cytosol | 2.5.1.1 | - | -
rxn01466_c0: Geranyl-diphosphate:isopentenyl-diphosphate geranyltrans-transferase | Geranyldiphosphate + Isopentenyldiphosphate → PPi + H+ + Farnesyldiphosphate | cytosol | 2.5.1.10 | CDE36636.1 | -
rxn16108_c0: (2E,6E)-farnesyl-diphosphate:isopentenyl-diphosphate farnesyltranstransferase (adding 4 isopentenyl units) | 4 Isopentenyldiphosphate + Farnesyldiphosphate → 4 PPi + 4 H+ + all-trans-Heptaprenyl diphosphate | cytosol | 2.5.1.30 | CDE36718.1 | -
rxn04113_c0: isopentenyl-diphosphate:NAD(P)+ oxidoreductase | NADPH + H+ + 1-Hydroxy-2-methyl-2-butenyl 4-diphosphate → H2O + NADP + Isopentenyldiphosphate | cytosol | 1.17.1.2 | CDE36745.1 | -
rxn04308_c0: (2E,6E)-farnesyl-diphosphate:isopentenyl-diphosphate cistransferase (adding 8 isopentenyl units) | 7 Isopentenyldiphosphate + trans,trans,cis-Geranylgeranyl diphosphate → 7 PPi + 7 H+ + Bactoprenyl diphosphate | cytosol | 2.5.1.31 | - | -

Genes: CDE35422.1, CDE36097.1, CDE35105.1, CDE36218.1, CDE36745.1, CDE37211.1, CDE36636.1, CDE36718.1